One subsystem of filtered-Reactions.tbl (DriesClose/Validation-PaRMMoSaHN), a genome-scale metabolic model of an organism or community that the file does not name: 4 reactions and 2 genes.

1. Nicotinate-nucleotide:dimethylbenzimidazole phospho-D-ribosyltransferase, EC 2.4.2.21
   Nicotinate ribonucleotide + Dimethylbenzimidazole <=> H+ + Niacin + alpha-Ribazole 5'-phosphate  (cytosol)
   Genes: BPNJPA_05180
   KEGG R04148; MetaNetX MNXR101979

2. Adenosylcobalamin 5'-phosphate synthase, EC 2.7.8.26
   alpha-Ribazole + Adenosylcobinamide-GDP <=> H+ + GMP + Calomide  (cytosol)
   Genes: BPNJPA_05185
   KEGG R05223; MetaNetX MNXR95469

3. Nicotinate-nucleotide 5-hydroxybenzimidazole phosphoribosyltransferase, EC 2.4.2.21
   Nicotinate ribonucleotide + 5-hydroxybenzimidazole => H+ + Niacin + N1-(5-Phospho-alpha-D-ribosyl)-5-hydroxybenzimidazole  (cytosol)
   Genes: BPNJPA_05180

4. adenosylcobinamide-GDP ribazoletransferase, EC 2.7.8.26
   Adenosylcobinamide-GDP + N1-(5-Phospho-alpha-D-ribosyl)-5-hydroxybenzimidazole => H+ + GMP + Coalpha-[alpha-(5-hydroxybenzimidazolyl)]-Cobeta-adenosylcobamide 5'-phosphate  (cytosol)
   Genes: BPNJPA_05185

Subsystem: adeninyl adenosylcobamide biosynthesis from adenosylcobinamide-GDP